AGORA2 Bifidobacterium animalis lactis DSM 10140: Pyrimidine catabolism
Organism: Bifidobacterium animalis lactis DSM 10140
8 reactions and 4 genes.

- (S)-dihydroorotate + NAD+ -> H+ + NADH + Orotate in the cytosol. NAD dependent dihydoorotic acid dehydrogenase, encoded by 555970.3.873_11.peg or 555970.3.874_10.peg.
- dUTP + H2O -> dUMP + H+ + Diphosphate in the cytosol. DUTP Diphosphatase (EC 3.6.1.-, 3.6.1.23, 3.6.1.9), encoded by 555970.12.peg.1105. Rhea 10251; KEGG R02100; MetaNetX MNXR97822.
- dUMP + H2O -> Deoxyuridine + phosphate in the cytosol. 5-Nucleotidase (dUMP) (EC 3.1.3.5, 3.1.3.89), encoded by 555970.12.peg.482. Rhea 29358; KEGG R02102; MetaNetX MNXR102028.
- H2O + UMP -> phosphate + Uridine in the cytosol. 5-Nucleotidase (UMP) (EC 3.1.3.5), encoded by 555970.12.peg.482. Rhea 29362; KEGG R00963; MetaNetX MNXR102032.
- dCMP + H2O -> Deoxycytidine + phosphate in the cytosol. 5-Nucleotidase (dCMP) (EC 3.1.3.5, 3.1.3.89), encoded by 555970.12.peg.482. Rhea 29366; KEGG R01664; MetaNetX MNXR102033.
- CMP + H2O -> Cytidine + phosphate in the cytosol. 5-Nucleotidase (CMP) (EC 3.1.3.5, 3.1.3.91), encoded by 555970.12.peg.482. Rhea 29370; KEGG R00511; MetaNetX MNXR102034.
- Cytidine + H2O + H+ -> Ammonium + Uridine in the cytosol. Cytidine Deaminase (EC 3.5.4.5), no gene assigned. Rhea 16072; KEGG R01878; MetaNetX MNXR97039.
- dTMP + H2O -> phosphate + Thymidine in the cytosol. 5-Nucleotidase (dTMP) (EC 3.1.3.35, 3.1.3.5, 3.1.3.89), encoded by 555970.12.peg.482. Rhea 11083; KEGG R01569; MetaNetX MNXR102035.